Sutterella_wadsworthensis_2_1_59BFAA_SEED_model (LuisSoares/MMinte): Valine, leucine and isoleucine degradation
Organism: Sutterella wadsworthensis
3 reactions and 1 gene.
The model file names no subsystems; reactions are grouped by the subsystem or pathway that their identifiers have in BiGG, VMH, KEGG or MetaCyc, so a group may be only a fragment of its pathway.

reaction | equation | compartment | EC | gene rule | PMID
rxn02949_c0: (S)-3-Hydroxyisobutyryl-CoA hydro-lyase | H2O + Methacrylyl-CoA <-> (S)-3-Hydroxyisobutyryl-CoA | cytosol_0 | 4.2.1.17 | fig|742823.3.peg.546 | -
rxn02934_c0: (2S,3S)-3-Hydroxy-2-methylbutanoyl-CoA hydro-liase | 2-methyl-3-hydroxy-butyryl-CoA <-> H2O + Tiglyl-CoA | cytosol_0 | 4.2.1.17 | fig|742823.3.peg.546 | -
rxn00804_c0: L-leucine:NAD+ oxidoreductase(deaminating) | H2O + L-Leucine + NAD -> H+ + NADH + 4MOP + NH3 | cytosol_0 | 1.4.1.9 | unknown gene | -